One subsystem of metacyc_16_0_correct_with_REVERSE (sthiele/pyasp), a genome-scale metabolic model of an organism or community that the file does not name: 3 reactions.
The model file names no subsystems; reactions are grouped by the subsystem or pathway that their identifiers have in BiGG, VMH, KEGG or MetaCyc, so a group may be only a fragment of its pathway.

- trans-cinnamate: C9H7O2 + S-adenosyl-L-methionine: C15H23N6O5S => methylcinnamate: C10H10O2 + S-adenosyl-L-homocysteine: C14H20N6O5S in the CCO-CYTOSOL. RXN-6721, no gene assigned.
- eugenol: C10H12O2 + S-adenosyl-L-methionine: C15H23N6O5S => H+: H + methyleugenol: C11H14O2 + S-adenosyl-L-homocysteine: C14H20N6O5S in the CCO-CYTOSOL. RXN-6741, no gene assigned.
- chavicol: C9H10O + S-adenosyl-L-methionine: C15H23N6O5S => H+: H + methylchavicol: C10H12O + S-adenosyl-L-homocysteine: C14H20N6O5S in the CCO-CYTOSOL. RXN-6742, no gene assigned.

Subsystem: volatile cinnamoic ester biosynthesis